Nicotinate and nicotinamide metabolism in Agathobacter rectalis DSM 17629
Subsystem of 657318.4 (emmamglass/PATHGENN), a genome-scale metabolic model of Agathobacter rectalis DSM 17629. It holds 14 reactions and 19 genes.
The model file names no subsystems; reactions are grouped by the subsystem or pathway that their identifiers have in BiGG, VMH, KEGG or MetaCyc, so a group may be only a fragment of its pathway.
The model names genes by KEGG entries, such as glo:Glov_2462. These are probably homologs, not this organism's own genes.

1. NAD diphosphatase, EC 3.6.1.22, 3.6.1.9
   NAD + H2O → Nicotinamide ribonucleotide + AMP + 2 H+  (cytosol)
   Genes: ctak:4412677_01396 or glo:Glov_2462 or ert:EUR_31990

2. Atp:Nicotinamide-Nucleotide Adenylyltransferase, Nucleus, EC 2.7.7.1, 2.7.7.18
   ATP + Nicotinamide ribonucleotide ⇌ NAD + PPi  (cytosol)
   Genes: mul:MUL_3692 or ert:EUR_12730 or lsz:JCM16776_0421 or bfi:CIY_18840

3. Nicotinamide ribonucleotide phosphohydrolase, EC 3.1.3.5
   H2O + Nicotinamide ribonucleotide ⇌ Phosphate + N-Ribosylnicotinamide  (cytosol)
   Genes: gpa:GPA_27650 or atu:Atu3770

4. N-Ribosylnicotinamide:orthophosphate ribosyltransferase, EC 2.4.2.1
   N-Ribosylnicotinamide + Phosphate ⇌ H+ + Nicotinamide + Ribose 1-phosphate  (cytosol)
   Genes: ere:EUBREC_0297

5. Nicotinamidase, EC 3.5.1.19, 3.5.1.4
   Nicotinamide + H2O ⇌ NH3 + Niacin  (cytosol)
   Genes: ert:EUR_27250

6. Nicotinate Phosphoribosyltransferase, EC 2.4.2.11
   PPi + Nicotinate ribonucleotide ⇌ Niacin + PRPP  (cytosol)
   Genes: aaxa:NCTC10138_01451 or ert:EUR_09420 or ert:EUR_27260

7. Nicotinate D-ribonucleoside:orthophosphate ribosyltransferase, EC 2.4.2.1
   Nicotinate D-ribonucleoside + Phosphate ⇌ H+ + Niacin + Ribose 1-phosphate  (cytosol)
   Genes: ere:EUBREC_0297

8. Rxnbwi-19.X, EC 2.7.1.23
   ATP + NAD ⇌ NADP + ADP + H+  (cytosol)
   Genes: ert:EUR_17780

9. L-Aspartate Oxidase, EC 1.4.3.16
   O2 + L-Aspartate → Iminoaspartate + H2O2  (cytosol)
   Genes: ert:EUR_20650

10. Quinolinate Synthase, EC 2.5.1.72
   Glycerone-phosphate + Iminoaspartate → 2 H2O + Phosphate + H+ + Quinolinate  (cytosol)
   Genes: ert:EUR_20640

11. Deamino-NAD+ nucleotidohydrolase, EC 3.6.1.22, 3.6.1.9
   Deamido-NAD + H2O ⇌ Nicotinate ribonucleotide + AMP + 2 H+  (cytosol)
   Genes: ctak:4412677_01396 or glo:Glov_2462 or ert:EUR_31990

12. Atp:Nicotinamide-Nucleotide Adenylyltransferase, Nucleus, EC 2.7.7.1, 2.7.7.18
   ATP + Nicotinate ribonucleotide → PPi + Deamido-NAD  (cytosol)
   Genes: mul:MUL_3692 or ert:EUR_12730 or lsz:JCM16776_0421 or bfi:CIY_18840

13. Nad(+) Synthase (Glutamine-Hydrolysing), EC 6.3.5.1
   H2O + ATP + L-Glutamine + Deamido-NAD → NAD + PPi + AMP + L-Glutamate + 2 H+  (cytosol)
   Genes: ert:EUR_27270 or ere:EUBREC_1358

14. Nicotinate D-ribonucleotide phosphohydrolase, EC 3.1.3.5
   H2O + Nicotinate ribonucleotide → Phosphate + Nicotinate D-ribonucleoside  (cytosol)
   Genes: gpa:GPA_27650 or atu:Atu3770